The Consensus Genome-Scale Metabolic Model of Yeast (hongzhonglu/digital_cell_course): Complex alcohol metabolism
Organism: Saccharomyces cerevisiae S288C
13 reactions and 10 genes.

reaction | equation | compartment | EC | gene rule | PMID
3-methyl-2-oxobutanoate decarboxylase | 3-methyl-2-oxobutanoate + H+ => CO2 + isobutyraldehyde | cytoplasm | 4.1.1.-, 4.1.1.1, 4.1.1.43, 4.1.1.74 | PDC6 [YGR087C] or PDC1 [YLR044C] or PDC5 [YLR134W] | 12902239
aldehyde dehydrogenase (isobutyl alcohol, NAD) | H+ + isobutyraldehyde + NADH => isobutanol + NAD | cytoplasm | 1.1.1.-, 1.1.1.1, 1.1.1.284 | ADH5 [YBR145W] or SFA1 [YDL168W] or ADH1 [YOL086C] | 12702265
alcohol acetyltransferase (isobutyl alcohol) | acetyl-CoA + isobutanol => CoA + isobutyl acetate | cytoplasm | 2.3.1.84 | ATF2 [YGR177C] or ATF1 [YOR377W] | 12957907
isobutyl acetate-hydrolyzing esterase | H2O + isobutyl acetate => acetate + H+ + isobutanol | cytoplasm | 3.1.-.- | IAH1 [YOR126C] | 10855721
3-methyl-2-oxopentanoate decarboxylase | (S)-3-methyl-2-oxopentanoate + H+ => 2-methylbutanal + CO2 | cytoplasm | 4.1.1.-, 4.1.1.1, 4.1.1.43, 4.1.1.74 | THI3 [YDL080C] or PDC6 [YGR087C] or PDC1 [YLR044C] or PDC5 [YLR134W] | 12902239
aldehyde dehydrogenase (2-methylbutanol, NAD) | 2-methylbutanal + H+ + NADH => 2-methylbutanol + NAD | cytoplasm | 1.1.1.-, 1.1.1.1, 1.1.1.284 | ADH5 [YBR145W] or SFA1 [YDL168W] or ADH1 [YOL086C] | 12702265
alcohol acetyltransferase (2-methylbutanol) | 2-methylbutanol + acetyl-CoA => 2-methylbutyl acetate + CoA | cytoplasm | 2.3.1.84 | ATF2 [YGR177C] or ATF1 [YOR377W] | 12957907
alcohol acetyltransferase (phenylethanol alcohol) | 2-phenylethanol + acetyl-CoA => CoA + phenethyl acetate | cytoplasm | 2.3.1.84 | ATF2 [YGR177C] or ATF1 [YOR377W] | 12957907
aldehyde dehydrogenase (isoamyl alcohol, NAD) | 3-methylbutanal + H+ + NADH => isoamylol + NAD | cytoplasm | 1.1.1.-, 1.1.1.1, 1.1.1.284 | ADH5 [YBR145W] or SFA1 [YDL168W] or ADH1 [YOL086C] | 12702265
alcohol acetyltransferase (isoamyl alcohol) | acetyl-CoA + isoamylol => CoA + isoamyl acetate | cytoplasm | 2.3.1.84 | ATF2 [YGR177C] or ATF1 [YOR377W] | 12957907
isoamyl acetate-hydrolyzing esterase | H2O + isoamyl acetate => acetate + H+ + isoamylol | cytoplasm | 3.1.-.- | IAH1 [YOR126C] | 10855721
alcohol acetyltransferase (ethanol) | acetyl-CoA + ethanol => CoA + ethyl acetate | cytoplasm | 2.3.1.84 | ATF2 [YGR177C] or ATF1 [YOR377W] | 12957907
ethyl acetate-hydrolyzing esterase | ethyl acetate + H2O => acetate + ethanol + H+ | cytoplasm | 3.1.-.- | IAH1 [YOR126C] | 10855721

Genes: PDC6, PDC1, PDC5, THI3, ATF2, ATF1, ADH5, SFA1, ADH1, IAH1